# Microbial metabolism in diverse environments - Acinetobacter pittii (part 1 of 3)
KEGG pathway acc01120
Organism: Acinetobacter pittii (Prokaryotes > Bacteria > other Gammaproteobacteria > Acinetobacter)
Derived from the reference map by orthology, which does not show that the pathway is active here.
Class: Pathway map

## Benzoate degradation, benzoate => catechol / methylbenzoate => methylcatechol (module M00551, complete in this genome)
Step 1: Benzoate <=> (1R,6S)-1,6-Dihydroxycyclohexa-2,4-diene-1-carboxylate. Benzoate + NADH + H+ + Oxygen <=> (1R,6S)-1,6-Dihydroxycyclohexa-2,4-diene-1-carboxylate + NAD+ (R05621, EC 1.14.12.10). Catalysed by benzoate/toluate 1,2-dioxygenase subunit alpha: benA (BDGL_000466); benzoate/toluate 1,2-dioxygenase subunit beta: benB (BDGL_000465); benzoate/toluate 1,2-dioxygenase reductase component: benC (BDGL_000464).
Step 2: (1R,6S)-1,6-Dihydroxycyclohexa-2,4-diene-1-carboxylate <=> Catechol. (1R,6S)-1,6-Dihydroxycyclohexa-2,4-diene-1-carboxylate + NAD+ <=> Catechol + NADH + CO2 + H+ (R00813, EC 1.3.1.25). Catalysed by dihydroxycyclohexadiene carboxylate dehydrogenase: benD (BDGL_000463).
Step 3: New starting compound: Toluate <=> cis-1,2-Dihydroxy-4-methylcyclohexa-3,5-diene-1-carboxylate. Toluate + Oxygen + NADH + H+ <=> cis-1,2-Dihydroxy-4-methylcyclohexa-3,5-diene-1-carboxylate + NAD+ (R05290, EC 1.14.12.-). Catalysed by benzoate/toluate 1,2-dioxygenase subunit alpha: benA; benzoate/toluate 1,2-dioxygenase subunit beta: benB; benzoate/toluate 1,2-dioxygenase reductase component: benC.
Step 4: cis-1,2-Dihydroxy-4-methylcyclohexa-3,5-diene-1-carboxylate <=> 4-Methylcatechol. cis-1,2-Dihydroxy-4-methylcyclohexa-3,5-diene-1-carboxylate + NAD+ <=> 4-Methylcatechol + CO2 + NADH + H+ (R05292, EC 1.3.1.67). Catalysed by dihydroxycyclohexadiene carboxylate dehydrogenase: benD.
Step 5: New starting compound: o-Toluate <=> 1,2-Dihydroxy-6-methylcyclohexa-3,5-dienecarboxylate. o-Toluate + Oxygen + NADH + H+ <=> 1,2-Dihydroxy-6-methylcyclohexa-3,5-dienecarboxylate + NAD+ (R05428, EC 1.14.12.-). Catalysed by benzoate/toluate 1,2-dioxygenase subunit alpha: benA; benzoate/toluate 1,2-dioxygenase subunit beta: benB; benzoate/toluate 1,2-dioxygenase reductase component: benC.
Step 6: 1,2-Dihydroxy-6-methylcyclohexa-3,5-dienecarboxylate <=> 2,3-Dihydroxytoluene. 1,2-Dihydroxy-6-methylcyclohexa-3,5-dienecarboxylate + NAD+ <=> 2,3-Dihydroxytoluene + NADH + CO2 + H+ (R05314, EC 1.3.1.68). Catalysed by dihydroxycyclohexadiene carboxylate dehydrogenase: benD.
Step 7: New starting compound: m-Methylbenzoate <=> 1,6-Dihydroxy-5-methylcyclohexa-2,4-dienecarboxylate. m-Methylbenzoate + NADH + Oxygen + H+ <=> 1,6-Dihydroxy-5-methylcyclohexa-2,4-dienecarboxylate + NAD+ (R05665, EC 1.14.12.-). Catalysed by benzoate/toluate 1,2-dioxygenase subunit alpha: benA; benzoate/toluate 1,2-dioxygenase subunit beta: benB; benzoate/toluate 1,2-dioxygenase reductase component: benC.
Step 8: 1,6-Dihydroxy-5-methylcyclohexa-2,4-dienecarboxylate <=> 2,3-Dihydroxytoluene. 1,6-Dihydroxy-5-methylcyclohexa-2,4-dienecarboxylate + NAD+ <=> 2,3-Dihydroxytoluene + CO2 + NADH + H+ (R05309, EC 1.3.1.-). Catalysed by dihydroxycyclohexadiene carboxylate dehydrogenase: benD.

## Methylcitrate cycle (module M00982, complete in this genome)
Step 1: Oxaloacetate + Propanoyl-CoA <=> 2-Methylcitrate. 2-Methylcitrate + CoA <=> Propanoyl-CoA + Oxaloacetate + H2O (R00931, EC 2.3.3.5). Catalysed by 2-methylcitrate synthase: prpC (BDGL_002999).
Step 2: 2-Methylcitrate <=> 2-Methyl-trans-aconitate. 2-Methylcitrate <=> 2-Methyl-trans-aconitate + H2O (R11263, EC 4.2.1.117). Catalysed by 2-methylcitrate dehydratase (2-methyl-trans-aconitate forming): acnA (BDGL_003000).
Step 3: 2-Methyl-trans-aconitate <=> (Z)-But-2-ene-1,2,3-tricarboxylate (R11264, EC 5.3.3.-). Catalysed by 2-methylaconitate isomerase: BDGL_002214.
Step 4: (Z)-But-2-ene-1,2,3-tricarboxylate <=> (2S,3R)-3-Hydroxybutane-1,2,3-tricarboxylate. (2S,3R)-3-Hydroxybutane-1,2,3-tricarboxylate <=> (Z)-But-2-ene-1,2,3-tricarboxylate + H2O (R04425, EC 4.2.1.99). Catalysed by aconitate hydratase 2 / 2-methylisocitrate dehydratase: acnB (BDGL_001615); aconitate hydratase A / 2-methylisocitrate dehydratase: acnA (BDGL_003463).
Step 5: (2S,3R)-3-Hydroxybutane-1,2,3-tricarboxylate <=> Succinate. (2S,3R)-3-Hydroxybutane-1,2,3-tricarboxylate <=> Pyruvate + Succinate (R00409, EC 4.1.3.30). Catalysed by isocitrate/methylisocitrate lyase: aceA (BDGL_000289); methylisocitrate lyase: prpB (BDGL_002998).
Step 6: Succinate <=> Fumarate. Quinone + Succinate <=> Hydroquinone + Fumarate (R02164, EC 1.3.5.1). Catalysed by succinate dehydrogenase flavoprotein subunit: sdhA (BDGL_002153); succinate dehydrogenase iron-sulfur subunit: sdhB (BDGL_002152); succinate dehydrogenase cytochrome b subunit: sdhC (BDGL_002155); succinate dehydrogenase membrane anchor subunit: sdhD (BDGL_002154).
Step 7: Fumarate <=> (S)-Malate. (S)-Malate <=> Fumarate + H2O (R01082, EC 4.2.1.2). Catalysed by fumarate hydratase, class I: fumA (BDGL_003393); fumarate hydratase, class II: fumC (BDGL_001475).
Step 8: (S)-Malate <=> Oxaloacetate. (S)-Malate + NAD+ <=> Oxaloacetate + NADH + H+ (R00342, EC 1.1.1.37). Catalysed by malate dehydrogenase: mdh (BDGL_002485). Alternatively: (S)-Malate + Quinone <=> Oxaloacetate + Hydroquinone (R00361, EC 1.1.5.4). Catalysed by malate dehydrogenase (quinone): mqo (BDGL_000203).

## Pentose phosphate pathway, non-oxidative phase, fructose-6P => ribose-5P (module M00007, complete in this genome)
Step 1: D-Fructose 6-phosphate + D-Glyceraldehyde 3-phosphate <=> D-Erythrose 4-phosphate + D-Xylulose 5-phosphate (R01067, EC 2.2.1.1). Catalysed by transketolase: y4mO (BDGL_000248), y4mN (BDGL_000249), tktA (BDGL_000909).
Step 2: D-Erythrose 4-phosphate + D-Fructose 6-phosphate <=> Sedoheptulose 7-phosphate + D-Glyceraldehyde 3-phosphate. Sedoheptulose 7-phosphate + D-Glyceraldehyde 3-phosphate <=> D-Erythrose 4-phosphate + D-Fructose 6-phosphate (R08575, EC 2.2.1.2). Catalysed by transaldolase: tal (BDGL_001538).
Step 3: Sedoheptulose 7-phosphate + D-Glyceraldehyde 3-phosphate <=> D-Ribose 5-phosphate + D-Xylulose 5-phosphate (R01641, EC 2.2.1.1). Catalysed by transketolase: y4mO, y4mN, tktA.
Step 4: D-Xylulose 5-phosphate <=> D-Ribulose 5-phosphate. D-Ribulose 5-phosphate <=> D-Xylulose 5-phosphate (R01529, EC 5.1.3.1). Catalysed by ribulose-phosphate 3-epimerase: rpe (BDGL_003554).
Step 5: D-Ribulose 5-phosphate <=> D-Ribose 5-phosphate. D-Ribose 5-phosphate <=> D-Ribulose 5-phosphate (R01056, EC 5.3.1.6). Catalysed by ribose 5-phosphate isomerase A: rpiA (BDGL_001396).

## Catechol ortho-cleavage, catechol => 3-oxoadipate (module M00568, complete in this genome)
Step 1: Catechol <=> cis,cis-Muconate. Catechol + Oxygen <=> cis,cis-Muconate (R00817, EC 1.13.11.1). Catalysed by catechol 1,2-dioxygenase: catA (BDGL_001325).
Step 2: cis,cis-Muconate <=> (S)-5-Oxo-2,5-dihydrofuran-2-acetate (R06989, EC 5.5.1.1). Catalysed by muconate cycloisomerase: catB (BDGL_001323).
Step 3: (S)-5-Oxo-2,5-dihydrofuran-2-acetate <=> 2-Oxo-2,3-dihydrofuran-5-acetate (R06990, EC 5.3.3.4). Catalysed by muconolactone D-isomerase: catC (BDGL_001324).
Step 4: 2-Oxo-2,3-dihydrofuran-5-acetate <=> 3-Oxoadipate. 2-Oxo-2,3-dihydrofuran-5-acetate + H2O <=> 3-Oxoadipate (R02991, EC 3.1.1.24). Catalysed by 3-oxoadipate enol-lactonase: catD (BDGL_001329), pcaD (BDGL_001367).

## Benzene degradation, benzene => catechol (module M00548, complete in this genome)
Step 1: Benzene <=> Phenol. Benzene + Oxygen + NADH + H+ <=> Phenol + NAD+ + H2O (R10042, EC 1.14.13.244). Catalysed by phenol/toluene 2-monooxygenase (NADH) P3/A3: mphN (BDGL_000472); phenol/toluene 2-monooxygenase (NADH) P1/A1: mphL (BDGL_000474); phenol/toluene 2-monooxygenase (NADH) P2/A2: mphM (BDGL_000473); phenol/toluene 2-monooxygenase (NADH) P4/A4: mphO (BDGL_000471); phenol/toluene 2-monooxygenase (NADH) P5/A5: mphP (BDGL_000470); phenol/toluene 2-monooxygenase (NADH) P0/A0: mphK (BDGL_000476).
Step 2: Phenol <=> Catechol. Phenol + Oxygen + NADH + H+ <=> Catechol + NAD+ + H2O (R10043, EC 1.14.13.244). Catalysed by phenol/toluene 2-monooxygenase (NADH) P3/A3: mphN; phenol/toluene 2-monooxygenase (NADH) P1/A1: mphL; phenol/toluene 2-monooxygenase (NADH) P2/A2: mphM; phenol/toluene 2-monooxygenase (NADH) P4/A4: mphO; phenol/toluene 2-monooxygenase (NADH) P5/A5: mphP; phenol/toluene 2-monooxygenase (NADH) P0/A0: mphK.

## Anthranilate degradation, anthranilate => catechol (module M00637, complete in this genome)
Step 1: Anthranilate <=> Catechol. Anthranilate + Oxygen + NADH + H+ <=> Catechol + Ammonia + CO2 + NAD+ (R00823, EC 1.14.12.1). Catalysed by anthranilate 1,2-dioxygenase (deaminating, decarboxylating) large subunit: antA (BDGL_001118); anthranilate 1,2-dioxygenase (deaminating, decarboxylating) small subunit: antB (BDGL_001117); anthranilate 1,2-dioxygenase reductase component: antC (BDGL_001116). Alternatively: Anthranilate + Oxygen + NADPH + H+ <=> Catechol + Ammonia + CO2 + NADP+ (R00825, EC 1.14.12.1). Catalysed by anthranilate 1,2-dioxygenase (deaminating, decarboxylating) large subunit: antA; anthranilate 1,2-dioxygenase (deaminating, decarboxylating) small subunit: antB; anthranilate 1,2-dioxygenase reductase component: antC.

## Phosphate acetyltransferase-acetate kinase pathway, acetyl-CoA => acetate (module M00579, complete in this genome)
Step 1: Acetyl-CoA <=> Acetyl phosphate. Acetyl-CoA + Orthophosphate <=> CoA + Acetyl phosphate (R00230, EC 2.3.1.8). Catalysed by phosphate acetyltransferase: pta (BDGL_003394).
Step 2: Acetyl phosphate <=> Acetate. ATP + Acetate <=> ADP + Acetyl phosphate (R00315, EC 2.7.2.1). Catalysed by acetate kinase: ackA (BDGL_003395).

## Reductive pentose phosphate cycle (Calvin cycle) (module M00165, partly present)
Step 1: CO2 + D-Ribulose 1,5-bisphosphate <=> 3-Phospho-D-glycerate. Reaction R00024. No gene is listed for this step.
Step 2: 3-Phospho-D-glycerate <=> 3-Phospho-D-glyceroyl phosphate. ATP + 3-Phospho-D-glycerate <=> ADP + 3-Phospho-D-glyceroyl phosphate (R01512, EC 2.7.2.3). Catalysed by phosphoglycerate kinase: pgk (BDGL_000933).
Step 3: 3-Phospho-D-glyceroyl phosphate <=> D-Glyceraldehyde 3-phosphate. D-Glyceraldehyde 3-phosphate + Orthophosphate + NAD+ <=> 3-Phospho-D-glyceroyl phosphate + NADH + H+ (R01061, EC 1.2.1.12). Catalysed by glyceraldehyde 3-phosphate dehydrogenase (phosphorylating): epD (BDGL_000427), gap (BDGL_001971).
Step 4: D-Glyceraldehyde 3-phosphate <=> Glycerone phosphate (R01015, EC 5.3.1.1). Catalysed by triosephosphate isomerase (TIM): tpiA (BDGL_003241).
Step 5: D-Glyceraldehyde 3-phosphate + Glycerone phosphate <=> D-Fructose 1,6-bisphosphate. D-Fructose 1,6-bisphosphate <=> Glycerone phosphate + D-Glyceraldehyde 3-phosphate (R01068, EC 4.1.2.13). Catalysed by fructose-bisphosphate aldolase, class II: fba (BDGL_000935).
Step 6: D-Fructose 1,6-bisphosphate <=> D-Fructose 6-phosphate. D-Fructose 1,6-bisphosphate + H2O <=> D-Fructose 6-phosphate + Orthophosphate (R00762, EC 3.1.3.11). Catalysed by fructose-1,6-bisphosphatase I: BDGL_002032.
Step 7: D-Fructose 6-phosphate + D-Glyceraldehyde 3-phosphate <=> D-Erythrose 4-phosphate + D-Xylulose 5-phosphate. Reaction R01067 (y4mO, y4mN, tktA), as in step 1 of module M00007.
Step 8: D-Erythrose 4-phosphate + Glycerone phosphate <=> Sedoheptulose 1,7-bisphosphate. Sedoheptulose 1,7-bisphosphate <=> Glycerone phosphate + D-Erythrose 4-phosphate (R01829, EC 4.1.2.13). Catalysed by fructose-bisphosphate aldolase, class II: fba.
Step 9: From the product of step 7: D-Erythrose 4-phosphate + D-Fructose 6-phosphate <=> Sedoheptulose 7-phosphate + D-Glyceraldehyde 3-phosphate. Reaction R08575 (tal), as in step 2 of module M00007.
Step 10: From the product of step 8: Sedoheptulose 1,7-bisphosphate <=> Sedoheptulose 7-phosphate. Reaction R01845. No gene is listed for this step.
Step 11: Sedoheptulose 7-phosphate + D-Glyceraldehyde 3-phosphate <=> D-Ribose 5-phosphate + D-Xylulose 5-phosphate. Reaction R01641 (y4mO, y4mN, tktA), as in step 3 of module M00007.
Step 12: D-Ribose 5-phosphate <=> D-Ribulose 5-phosphate. Reaction R01056 (rpiA), as in step 5 of module M00007.
Step 13: From the product of step 11: D-Xylulose 5-phosphate <=> D-Ribulose 5-phosphate. Reaction R01529 (rpe), as in step 4 of module M00007.
Step 14: D-Ribulose 5-phosphate <=> D-Ribulose 1,5-bisphosphate. Reaction R01523. No gene is listed for this step.

## Reductive citrate cycle (Arnon-Buchanan cycle) (module M00173, partly present)
Step 1: Acetyl-CoA <=> Pyruvate. Reaction R01196 or R10866. No gene is listed for this step.
Step 2: Pyruvate <=> Phosphoenolpyruvate. ATP + Pyruvate + H2O <=> AMP + Phosphoenolpyruvate + Orthophosphate (R00199, EC 2.7.9.2). Catalysed by pyruvate, water dikinase: ppsA (BDGL_001652).
Step 3: Phosphoenolpyruvate <=> Oxaloacetate. Orthophosphate + Oxaloacetate <=> H2O + Phosphoenolpyruvate + CO2 (R00345, EC 4.1.1.31). Catalysed by phosphoenolpyruvate carboxylase: ppc (BDGL_002922).
Step 4: Oxaloacetate <=> (S)-Malate. Reaction R00342 (mdh), as in step 8 of module M00982.
Step 5: (S)-Malate <=> Fumarate. Reaction R01082 (fumA, fumC), as in step 7 of module M00982.
Step 6: Fumarate <=> Succinate. Reaction R02164 (sdhA, sdhB, sdhC, sdhD), as in step 6 of module M00982.
Step 7: Succinate <=> Succinyl-CoA. ATP + Succinate + CoA <=> ADP + Orthophosphate + Succinyl-CoA (R00405, EC 6.2.1.5). Catalysed by succinyl-CoA synthetase alpha subunit: sucD (BDGL_002145); succinyl-CoA synthetase beta subunit: sucC (BDGL_002146).
Step 8: Succinyl-CoA <=> 2-Oxoglutarate. Reaction R01197. No gene is listed for this step.
Step 9: 2-Oxoglutarate <=> Isocitrate. Isocitrate + NADP+ <=> 2-Oxoglutarate + CO2 + NADPH + H+ (R00267, EC 1.1.1.42). Catalysed by isocitrate dehydrogenase: icd (BDGL_001946), idh (BDGL_001948).
Step 10: Isocitrate <=> cis-Aconitate. Isocitrate <=> cis-Aconitate + H2O (R01900, EC 4.2.1.3). Catalysed by aconitate hydratase: acnA; aconitate hydratase 2 / 2-methylisocitrate dehydratase: acnB.
Step 11: cis-Aconitate <=> Citrate. Citrate <=> cis-Aconitate + H2O (R01325, EC 4.2.1.3). Catalysed by aconitate hydratase: acnA; aconitate hydratase 2 / 2-methylisocitrate dehydratase: acnB.
Step 12: Citrate <=> (3S)-Citryl-CoA. Reaction R01322. No gene is listed for this step.
Step 13: (3S)-Citryl-CoA <=> Oxaloacetate + Acetyl-CoA. Reaction R00354. No gene is listed for this step.

## Phenylacetate degradation, phenylaxetate => acetyl-CoA/succinyl-CoA (module M00878, partly present)
Step 1: Phenylacetic acid <=> Phenylacetyl-CoA. ATP + Phenylacetic acid + CoA <=> AMP + Diphosphate + Phenylacetyl-CoA (R02539, EC 6.2.1.30). Catalysed by phenylacetate-CoA ligase: paaK (BDGL_000692).
Step 2: Phenylacetyl-CoA <=> 2-(1,2-Epoxy-1,2-dihydrophenyl)acetyl-CoA. Phenylacetyl-CoA + Oxygen + NADPH + H+ <=> 2-(1,2-Epoxy-1,2-dihydrophenyl)acetyl-CoA + H2O + NADP+ (R09838, EC 1.14.13.149). Catalysed by ring-1,2-phenylacetyl-CoA epoxidase subunit PaaA: paaA (BDGL_000682); ring-1,2-phenylacetyl-CoA epoxidase subunit PaaB: paaB (BDGL_000683); ring-1,2-phenylacetyl-CoA epoxidase subunit PaaC: paaC (BDGL_000684); ring-1,2-phenylacetyl-CoA epoxidase subunit PaaD: paaD (BDGL_000685); ring-1,2-phenylacetyl-CoA epoxidase subunit PaaE: paaE (BDGL_000686).
Step 3: 2-(1,2-Epoxy-1,2-dihydrophenyl)acetyl-CoA <=> 2-Oxepin-2(3H)-ylideneacetyl-CoA (R09837, EC 5.3.3.18). Catalysed by 2-(1,2-epoxy-1,2-dihydrophenyl)acetyl-CoA isomerase: paaG (BDGL_000689).
Step 4: 2-Oxepin-2(3H)-ylideneacetyl-CoA <=> 3-Oxo-5,6-dehydrosuberyl-CoA semialdehyde. 2-Oxepin-2(3H)-ylideneacetyl-CoA + H2O <=> 3-Oxo-5,6-dehydrosuberyl-CoA semialdehyde (R09836, EC 3.3.2.12). Catalysed by oxepin-CoA hydrolase / 3-oxo-5,6-dehydrosuberyl-CoA semialdehyde dehydrogenase: paaN (BDGL_000681).
Step 5: 3-Oxo-5,6-dehydrosuberyl-CoA semialdehyde <=> 3-Oxo-5,6-dehydrosuberyl-CoA. 3-Oxo-5,6-dehydrosuberyl-CoA semialdehyde + NADP+ + H2O <=> 3-Oxo-5,6-dehydrosuberyl-CoA + NADPH + H+ (R09820, EC 1.2.1.91). Catalysed by oxepin-CoA hydrolase / 3-oxo-5,6-dehydrosuberyl-CoA semialdehyde dehydrogenase: paaN.
Step 6: 3-Oxo-5,6-dehydrosuberyl-CoA <=> 5-Carboxy-2-pentenoyl-CoA. 3-Oxo-5,6-dehydrosuberyl-CoA + CoA <=> 5-Carboxy-2-pentenoyl-CoA + Acetyl-CoA (R09839, EC 2.3.1.223). Catalysed by 2-(1,2-epoxy-1,2-dihydrophenyl)acetyl-CoA isomerase: paaG.
Step 7: 5-Carboxy-2-pentenoyl-CoA <=> (3S)-3-Hydroxyadipyl-CoA. 5-Carboxy-2-pentenoyl-CoA + H2O <=> (3S)-3-Hydroxyadipyl-CoA (R06942, EC 4.2.1.17). Catalysed by enoyl-CoA hydratase: paaF (BDGL_000688), dcaE (BDGL_000735), fadB1 (BDGL_003033); 3-hydroxyacyl-CoA dehydrogenase / enoyl-CoA hydratase / 3-hydroxybutyryl-CoA epimerase: fadJ (BDGL_002315); 3-hydroxyacyl-CoA dehydrogenase / enoyl-CoA hydratase / 3-hydroxybutyryl-CoA epimerase / enoyl-CoA isomerase: fadB (BDGL_003212).
Step 8: (3S)-3-Hydroxyadipyl-CoA <=> 3-Oxoadipyl-CoA. (3S)-3-Hydroxyadipyl-CoA + NAD+ <=> 3-Oxoadipyl-CoA + NADH + H+ (R06941, EC 1.1.1.157, 1.1.1.35). Catalysed by 3-hydroxybutyryl-CoA dehydrogenase: paaH (BDGL_000690), dcaH (BDGL_000733); 3-hydroxyacyl-CoA dehydrogenase / enoyl-CoA hydratase / 3-hydroxybutyryl-CoA epimerase: fadJ; 3-hydroxyacyl-CoA dehydrogenase / enoyl-CoA hydratase / 3-hydroxybutyryl-CoA epimerase / enoyl-CoA isomerase: fadB.
Step 9: 3-Oxoadipyl-CoA <=> Succinyl-CoA. Succinyl-CoA + Acetyl-CoA <=> CoA + 3-Oxoadipyl-CoA (R00829, EC 2.3.1.16, 2.3.1.174). Catalysed by acetyl-CoA acyltransferase: fadA (BDGL_003211); 3-oxoadipyl-CoA thiolase: paaJ (BDGL_000691), catF (BDGL_001328), pcaF (BDGL_001369).

## Pentose phosphate pathway (Pentose phosphate cycle) (module M00004, partly present)
Step 1: beta-D-Glucose 6-phosphate <=> D-Glucono-1,5-lactone 6-phosphate. Reaction R02736 or R10907. No gene is listed for this step.
Step 2: D-Glucono-1,5-lactone 6-phosphate <=> 6-Phospho-D-gluconate. D-Glucono-1,5-lactone 6-phosphate + H2O <=> 6-Phospho-D-gluconate (R02035, EC 3.1.1.31). Catalysed by 6-phosphogluconolactonase: ykgB (BDGL_001617).
Step 3: 6-Phospho-D-gluconate <=> D-Ribulose 5-phosphate. Reaction R01528 or R10221. No gene is listed for this step.
Step 4: D-Ribulose 5-phosphate <=> D-Xylulose 5-phosphate. Reaction R01529 (rpe), as in step 4 of module M00007.
Step 5: From the product of step 3: D-Ribulose 5-phosphate <=> D-Ribose 5-phosphate. Reaction R01056 (rpiA), as in step 5 of module M00007.
Step 6: D-Ribose 5-phosphate + D-Xylulose 5-phosphate <=> Sedoheptulose 7-phosphate + D-Glyceraldehyde 3-phosphate. Reaction R01641 (y4mO, y4mN, tktA), as in step 3 of module M00007.
Step 7: Sedoheptulose 7-phosphate + D-Glyceraldehyde 3-phosphate <=> D-Erythrose 4-phosphate + D-Fructose 6-phosphate. Reaction R08575 (tal), as in step 2 of module M00007.
Step 8: D-Erythrose 4-phosphate + D-Xylulose 5-phosphate <=> D-Fructose 6-phosphate + D-Glyceraldehyde 3-phosphate. Reaction R01067 (y4mO, y4mN, tktA), as in step 1 of module M00007.
Step 9: D-Fructose 6-phosphate <=> alpha-D-Glucose 6-phosphate. alpha-D-Glucose 6-phosphate <=> D-Fructose 6-phosphate (R13199, EC 5.3.1.9). Catalysed by glucose-6-phosphate isomerase: pgi (BDGL_002986).
Step 10: alpha-D-Glucose 6-phosphate <=> beta-D-Glucose 6-phosphate (R02739, EC 5.3.1.9). Catalysed by glucose-6-phosphate isomerase: pgi.

## Ectoine biosynthesis, aspartate => ectoine (module M00033, partly present)
Step 1: L-Aspartate <=> 4-Phospho-L-aspartate. ATP + L-Aspartate <=> ADP + 4-Phospho-L-aspartate (R00480, EC 2.7.2.4). Catalysed by aspartate kinase: lysC (BDGL_000425).
Step 2: 4-Phospho-L-aspartate <=> L-Aspartate 4-semialdehyde. L-Aspartate 4-semialdehyde + Orthophosphate + NADP+ <=> 4-Phospho-L-aspartate + NADPH + H+ (R02291, EC 1.2.1.11). Catalysed by aspartate-semialdehyde dehydrogenase: asd (BDGL_003339).
Step 3: L-Aspartate 4-semialdehyde <=> L-2,4-Diaminobutanoate. L-Glutamate + L-Aspartate 4-semialdehyde <=> 2-Oxoglutarate + L-2,4-Diaminobutanoate (R06977, EC 2.6.1.76). Catalysed by diaminobutyrate-2-oxoglutarate transaminase: dat (BDGL_001923).
Step 4: L-2,4-Diaminobutanoate <=> N(gamma)-Acetyldiaminobutyrate. Reaction R06978. No gene is listed for this step.
Step 5: N(gamma)-Acetyldiaminobutyrate <=> Ectoine. Reaction R06979. No gene is listed for this step.

## Entner-Doudoroff pathway, glucose-6P => glyceraldehyde-3P + pyruvate (module M00008, partly present)
Step 1: beta-D-Glucose 6-phosphate <=> D-Glucono-1,5-lactone 6-phosphate. Reaction R02736. No gene is listed for this step.
Step 2: D-Glucono-1,5-lactone 6-phosphate <=> 6-Phospho-D-gluconate. Reaction R02035 (ykgB), as in step 2 of module M00004.
Step 3: 6-Phospho-D-gluconate <=> 2-Dehydro-3-deoxy-6-phospho-D-gluconate. 6-Phospho-D-gluconate <=> 2-Dehydro-3-deoxy-6-phospho-D-gluconate + H2O (R02036, EC 4.2.1.12). Catalysed by phosphogluconate dehydratase: edd (BDGL_003397).
Step 4: 2-Dehydro-3-deoxy-6-phospho-D-gluconate <=> D-Glyceraldehyde 3-phosphate + Pyruvate (R05605, EC 4.1.2.14). Catalysed by 2-dehydro-3-deoxyphosphogluconate aldolase / (4S)-4-hydroxy-2-oxoglutarate aldolase: eda (BDGL_003398).

## Assimilatory sulfate reduction, sulfate => H2S (module M00176, partly present)
Step 1: Sulfate <=> Adenylyl sulfate. ATP + Sulfate <=> Diphosphate + Adenylyl sulfate (R00529, EC 2.7.7.4). Catalysed by sulfate adenylyltransferase subunit 1: cysNC (BDGL_000283); sulfate adenylyltransferase subunit 2: cysD (BDGL_000282).
Step 2: Adenylyl sulfate <=> 3'-Phosphoadenylyl sulfate. Reaction R00509. No gene is listed for this step.
Step 3: 3'-Phosphoadenylyl sulfate <=> Sulfite. Thioredoxin + 3'-Phosphoadenylyl sulfate <=> Thioredoxin disulfide + Sulfite + Adenosine 3',5'-bisphosphate (R02021, EC 1.8.4.8). Catalysed by phosphoadenosine phosphosulfate reductase: cysH (BDGL_002227).
Step 4: Sulfite <=> Hydrogen sulfide. Hydrogen sulfide + 3 NADP+ + 3 H2O <=> Sulfite + 3 NADPH + 3 H+ (R00858, EC 1.8.1.2). Catalysed by sulfite reductase (NADPH) flavoprotein alpha-component: cysJ (BDGL_002254); sulfite reductase (NADPH) hemoprotein beta-component: cysI (BDGL_002308).

## Assimilatory nitrate reduction, nitrate => ammonia (module M00531, partly present)
Step 1: Nitrate <=> Nitrite. Nitrite + Acceptor + H2O <=> Nitrate + Reduced acceptor (R00798, EC 1.7.99.-). Catalysed by assimilatory nitrate reductase catalytic subunit: nasA (BDGL_001491).
Step 2: Nitrite <=> Ammonia. Ammonia + 3 NAD+ + 2 H2O <=> Nitrite + 3 NADH + 3 H+ (R00787, EC 1.7.1.15, 1.7.1.4). Catalysed by nitrite reductase (NADH) large subunit: nasB (BDGL_001493); nitrite reductase [NAD(P)H] large subunit: nasD (BDGL_001492). Alternatively: Ammonia + 3 NADP+ + 2 H2O <=> Nitrite + 3 NADPH + 3 H+ (R00789, EC 1.7.1.4). Catalysed by nitrite reductase [NAD(P)H] large subunit: nasD.

## Dimethylsulfoniopropionate (DMSP) degradation, demethylation pathway, DMSP => methanethiol (module M00990, partly present)
Step 1: S,S-Dimethyl-beta-propiothetin <=> 3-(Methylthio)propanoate. Reaction R10333. No gene is listed for this step.
Step 2: 3-(Methylthio)propanoate <=> 3-(Methylthio)propanoyl-CoA. ATP + 3-(Methylthio)propanoate + CoA <=> AMP + Diphosphate + 3-(Methylthio)propanoyl-CoA (R10820, EC 6.2.1.44). Catalysed by 3-(methylthio)propionyl---CoA ligase: alkK (BDGL_003497).
Step 3: 3-(Methylthio)propanoyl-CoA <=> 3-(Methylthio)acryloyl-CoA. 3-(Methylthio)propanoyl-CoA + Acceptor <=> 3-(Methylthio)acryloyl-CoA + Reduced acceptor (R11130, EC 1.3.99.41). Catalysed by 3-(methylsulfanyl)propanoyl-CoA dehydrogenase: acdB (BDGL_002347), acdA (BDGL_002348), mmgC (BDGL_002574).
Step 4: 3-(Methylthio)acryloyl-CoA <=> Methanethiol + Acetaldehyde. Reaction R10936. No gene is listed for this step.

## Further reactions
- Acetyl-CoA <=> Malonyl-CoA. ATP + Acetyl-CoA + HCO3- <=> ADP + Orthophosphate + Malonyl-CoA (R00742, EC 6.4.1.2). Catalysed by acetyl-CoA carboxylase, biotin carboxylase subunit: accC (BDGL_001507); acetyl-CoA carboxylase carboxyl transferase subunit alpha: accA (BDGL_003515); acetyl-CoA carboxylase carboxyl transferase subunit beta: accD (BDGL_002329); acetyl-CoA carboxylase biotin carboxyl carrier protein: accB (BDGL_001506); acetyl-CoA/propionyl-CoA/long-chain acyl-CoA carboxylase, biotin carboxylase, biotin carboxyl carrier protein: bccA (BDGL_000602).
- 3-Hydroxypropionyl-CoA <=> Propenoyl-CoA. 3-Hydroxypropionyl-CoA <=> Propenoyl-CoA + H2O (R03045, EC 4.2.1.17). Catalysed by enoyl-CoA hydratase: paaF, dcaE, fadB1; 3-hydroxyacyl-CoA dehydrogenase / enoyl-CoA hydratase / 3-hydroxybutyryl-CoA epimerase: fadJ; 3-hydroxyacyl-CoA dehydrogenase / enoyl-CoA hydratase / 3-hydroxybutyryl-CoA epimerase / enoyl-CoA isomerase: fadB.
- Propanoyl-CoA <=> (S)-Methylmalonyl-CoA. ATP + Propanoyl-CoA + HCO3- <=> ADP + Orthophosphate + (S)-Methylmalonyl-CoA (R01859, EC 6.4.1.3). Catalysed by acetyl-CoA/propionyl-CoA/long-chain acyl-CoA carboxylase, biotin carboxylase, biotin carboxyl carrier protein: bccA.
- Crotonoyl-CoA <=> (S)-3-Hydroxybutanoyl-CoA. (S)-3-Hydroxybutanoyl-CoA <=> Crotonoyl-CoA + H2O (R03026, EC 4.2.1.17). Catalysed by enoyl-CoA hydratase: paaF, dcaE, fadB1; 3-hydroxyacyl-CoA dehydrogenase / enoyl-CoA hydratase / 3-hydroxybutyryl-CoA epimerase: fadJ; 3-hydroxyacyl-CoA dehydrogenase / enoyl-CoA hydratase / 3-hydroxybutyryl-CoA epimerase / enoyl-CoA isomerase: fadB.
